Drug metabolism in Homo sapiens (part 1 of 4)
Subsystem of blankName (saracardoso/Metabolic_Models), a genome-scale metabolic model of Homo sapiens. It holds 572 reactions and 55 genes.

1. uptake of 1-OH-midazolam-glucuronide into hepatocytes
   1'-OH-midazolam-glucuronide [extracellular] → 1'-OH-midazolam-glucuronide [cytosol]
   Evidence: PMID 17498391 Closed in the default model.

2. beta oxidation of 3-S-hydroxy-pravastatin-CoA to tatranor-CoA derivative in hepatocytes, mitochondria, EC 1.3.99.-, 4.2.1.17, 1.1.1.211, 2.3.1.16
   2 CoA + 2 FAD + 2 H2O + 2 NAD+ + 3'-S-hydroxy-pravastatin-CoA → 2 acetyl-CoA + 2 FADH2 + 2 H+ + 2 NADH + O2 + 3'-S-hydroxy-pravastatin-tetranor-CoA  (mitochondria)
   Genes: ACADVL or HADHA or HADHB
   Evidence: PMID 1680649

3. 3HPVSTETCOAitm
   3'-S-hydroxy-pravastatin-tetranor-CoA [mitochondria] ⇌ 3'-S-hydroxy-pravastatin-tetranor-CoA [cytosol]

4. 3HPVSTEThc
   H2O + 3'-S-hydroxy-pravastatin-tetranor-CoA → CoA + H+ + 3'-S-hydroxy-pravastatin-tetranor  (cytosol)

5. efflux of 3-S-hydroxy-pravastatin-tetranor into bile
   ATP [cytosol] + H2O [cytosol] + 3'-S-hydroxy-pravastatin-tetranor [cytosol] → ADP [cytosol] + H+ [cytosol] + Pi [cytosol] + 3'-S-hydroxy-pravastatin-tetranor [extracellular]
   Genes: ABCC2 or ABCB11 or ABCG2
   Evidence: PMID 16714062, 17177112 Closed in the default model.

6. exit of 3-S-hydroxy-pravastatin-tetranor into hepatic vein
   3'-S-hydroxy-pravastatin-tetranor [cytosol] ⇌ 3'-S-hydroxy-pravastatin-tetranor [extracellular]
   Evidence: PMID 1680649, 11192473, 9804052, 16714062, 18563955

7. formation of 3-methoxy-acetaminophen in hepatocytes
   SAM + 3-hydroxy-acetaminophen → H+ + SAH + 3-methoxy-acetaminophen  (cytosol)
   Evidence: PMID 6705983, 3936286, 12418493 Closed in the default model.

8. sulphation of 3-methoxy-acetaminophen in hepatocytes
   PAPS + SAH + 3-methoxy-acetaminophen → PAP + SAM + sulphate-conjugate-3-methoxy-acetaminophen  (cytosol)
   Evidence: PMID 1026559, 11215692 Closed in the default model.

9. efflux of sulphate-conjugate-3-methoxy-acetaminophen into hepatic vein
   ATP [cytosol] + H2O [cytosol] + sulphate-conjugate-3-methoxy-acetaminophen [cytosol] → ADP [cytosol] + H+ [cytosol] + Pi [cytosol] + sulphate-conjugate-3-methoxy-acetaminophen [extracellular]
   Evidence: PMID 1026559, 11215692 Closed in the default model.

10. 3MEACMPitr
   3-methoxy-acetaminophen [cytosol] → 3-methoxy-acetaminophen [endoplasmic reticulum] Closed in the default model.

11. glucuronidation of 3-methoxy-acetaminophen in hepatocytes, EC 2.4.1.17
   SAH + UDP-glucuronate + 3-methoxy-acetaminophen → SAM + UDP + glucuronide-conjugate of 3-methoxy-acetaminophen  (endoplasmic reticulum)
   Genes: UGT1A6 or UGT1A9 or UGT1A1
   Evidence: PMID 1026559, 11215692 Closed in the default model.

12. efflux of 3-OH-acetaminophen into hepatic vein
   ATP [cytosol] + H2O [cytosol] + 3-hydroxy-acetaminophen [cytosol] → ADP [cytosol] + H+ [cytosol] + Pi [cytosol] + 3-hydroxy-acetaminophen [extracellular]
   Evidence: PMID 1026559, 11215692 Closed in the default model.

13. oxidation of 3-alpha-iso-pravastatin to 5,6-epoxy-3-alpha-iso-pravastatin in hepatocytes, EC 1.14.13.-
   H+ + NADPH + O2 + 3-alpha-iso-pravastatin → H2O + NADP+ + 5,6-epoxy-3-alpha-iso-pravastatin  (endoplasmic reticulum)
   Genes: CYP3A4
   Evidence: PMID 9929499, 1680649, 9804052, 11192474 Closed in the default model.

14. 56EPPVSitr
   5,6-epoxy-3-alpha-iso-pravastatin [endoplasmic reticulum] → 5,6-epoxy-3-alpha-iso-pravastatin [cytosol] Closed in the default model.

15. efflux of 5,6-epoxy-3-alpha-iso-pravastatin into bile
   ATP [cytosol] + H2O [cytosol] + 5,6-epoxy-3-alpha-iso-pravastatin [cytosol] → ADP [cytosol] + H+ [cytosol] + Pi [cytosol] + 5,6-epoxy-3-alpha-iso-pravastatin [extracellular]
   Genes: ABCC2 or ABCB11 or ABCG2
   Evidence: PMID 16714062, 17177112 Closed in the default model.

16. exit of 5,6-epoxy-3-alpha-iso-pravastatin into hepatic vein
   5,6-epoxy-3-alpha-iso-pravastatin [cytosol] → 5,6-epoxy-3-alpha-iso-pravastatin [extracellular]
   Evidence: PMID 1680649, 11192473, 9804052, 16714062, 18563955 Closed in the default model.

17. exit of 5-hydroxy-fluvastatin-glucuronide into hepatic vein for excretion in urine
   5-hydroxy-fluvastatin-glucuronide [cytosol] → 5-hydroxy-fluvastatin-glucuronide [extracellular]
   Evidence: PMID 8104114, 11368292 Closed in the default model.

18. conversion of 6-beta-carboxy simvastatin lactone to acid form, EC 3.1.1.2
   H2O + 6'-beta-carboxy-simvastatin-lactone form → H+ + 6'-beta-carboxy-simvastatin-acid form  (cytosol)
   Genes: PON3
   Evidence: PMID 1976071, 9321523 Closed in the default model.

19. efflux of 6-beta-carboxy-simvastatin-acid form into bile
   ATP [cytosol] + H2O [cytosol] + 6'-beta-carboxy-simvastatin-acid form [cytosol] → ADP [cytosol] + H+ [cytosol] + Pi [cytosol] + 6'-beta-carboxy-simvastatin-acid form [extracellular] Closed in the default model.

20. uptake of 6-beta-hydroxy-lovastatin by hepatocytes
   6'-beta-hydroxy-lovastatin lactone form [extracellular] ⇌ 6'-beta-hydroxy-lovastatin lactone form [cytosol]
   Evidence: PMID 16714062, 19785645

21. conversion of lactone form of 6-beta-hydroxy-lovastatin to acid form, EC 3.1.1.2
   H2O + 6'-beta-hydroxy-lovastatin lactone form → H+ + 6'-beta-hydroxy-lovastatin-acid form  (cytosol)
   Genes: PON3
   Evidence: PMID 7905377

22. acid catalyzed rearrangement of 6-beta-hydroxy-lovastatin-acid form
   6'-beta-hydroxy-lovastatin-acid form → 3'-hydroxy-iso-delta-4',5'-hydroxy acid form of lovastatin  (cytosol)
   Evidence: PMID 7905377

23. release of 3-hydroxy-iso-delta-4,5-hydroxy acid form of lovastatin into bile
   ATP [cytosol] + H2O [cytosol] + 3'-hydroxy-iso-delta-4',5'-hydroxy acid form of lovastatin [cytosol] → ADP [cytosol] + H+ [cytosol] + Pi [cytosol] + 3'-hydroxy-iso-delta-4',5'-hydroxy acid form of lovastatin [extracellular]
   Genes: ABCB1

24. conversion of 6-beta-hydroxy-methyl simvastatin lactone to acid form, EC 3.1.1.2
   H2O + 6'-beta-hydroxy-methyl-simvastatin-lactone form → H+ + 6'-beta-hydroxy-methyl-simvastatin-acid form  (cytosol)
   Genes: PON3
   Evidence: PMID 1976071, 9321523 Closed in the default model.

25. efflux of 6-beta-hydroxy-methyl-simvastatin-acid into bile
   ATP [cytosol] + H2O [cytosol] + 6'-beta-hydroxy-methyl-simvastatin-acid form [cytosol] → ADP [cytosol] + H+ [cytosol] + Pi [cytosol] + 6'-beta-hydroxy-methyl-simvastatin-acid form [extracellular] Closed in the default model.

26. uptake of 6-exomethylene-lovastatin by hepatocytes
   6'-exomethylene-lovastatin lactone form [extracellular] ⇌ 6'-exomethylene-lovastatin lactone form [cytosol]
   Evidence: PMID 16714062, 19785645

27. conversion of lactone form of 6-exomethylene-lovastatin to acid form, EC 3.1.1.2
   H2O + 6'-exomethylene-lovastatin lactone form → H+ + 6'-exomethylene-lovastatin-acid form  (cytosol)
   Genes: PON3
   Evidence: PMID 9929499, 15772423, 1929403

28. release of 6-exomethylene-lovastatin-acid form into bile
   ATP [cytosol] + H2O [cytosol] + 6'-exomethylene-lovastatin-acid form [cytosol] → ADP [cytosol] + H+ [cytosol] + Pi [cytosol] + 6'-exomethylene-lovastatin-acid form [extracellular]
   Genes: ABCB1

29. exit of 6-hydroxy-fluvastatin-glucuronide into hepatic vein for excretion in urine
   6-hydroxy-fluvastatin-glucuronide [cytosol] → 6-hydroxy-fluvastatin-glucuronide [extracellular]
   Evidence: PMID 8104114, 11368292 Closed in the default model.

30. efflux of 6-hydroxy-fluvastatin into bile for excretion into faeces
   ATP [cytosol] + H2O [cytosol] + 6-hydroxy-fluvastatin [cytosol] → ADP [cytosol] + H+ [cytosol] + Pi [cytosol] + 6-hydroxy-fluvastatin [extracellular]

31. oxidation of 3-alpha-iso-pravastatin to 7-hydroxy-3-alpha-iso-pravastatin in hepatocytes, EC 1.14.13.-
   H+ + NADPH + O2 + 3-alpha-iso-pravastatin → H2O + NADP+ + 7-hydroxy-3-alpha-iso-pravastatin  (endoplasmic reticulum)
   Genes: CYP3A4
   Evidence: PMID 9929499, 1680649, 9804052, 11192474 Closed in the default model.

32. 7HPVSitr
   7-hydroxy-3-alpha-iso-pravastatin [endoplasmic reticulum] → 7-hydroxy-3-alpha-iso-pravastatin [cytosol] Closed in the default model.

33. efflux of 7-hydroxy-3-alpha-iso-pravastatin into bile
   ATP [cytosol] + H2O [cytosol] + 7-hydroxy-3-alpha-iso-pravastatin [cytosol] → ADP [cytosol] + H+ [cytosol] + Pi [cytosol] + 7-hydroxy-3-alpha-iso-pravastatin [extracellular]
   Genes: ABCC2 or ABCB11 or ABCG2
   Evidence: PMID 16714062, 17177112 Closed in the default model.

34. exit of 7-hydroxy-3-alpha-iso-pravastatin into hepatic vein
   7-hydroxy-3-alpha-iso-pravastatin [cytosol] → 7-hydroxy-3-alpha-iso-pravastatin [extracellular]
   Evidence: PMID 1680649, 11192473, 9804052, 16714062, 18563955 Closed in the default model.

35. uptake of allopurinol by the enterocytes
   H+ [extracellular] + allopurinol [extracellular] → H+ [cytosol] + allopurinol [cytosol]
   Genes: SLC28A3
   Evidence: PMID 17655371 Closed in the default model.

36. oxidation of allopurinol to oxypurinol in hepatocytes, EC 1.17.3.2, 1.2.3.1
   H2O + O2 + allopurinol → H2O2 + oxypurinol  (cytosol)
   Genes: AOX1 or XDH
   Evidence: PMID 17655371

37. conjugation of oxypurinol to oxypurinol-1-riboside
   oxypurinol + udp-ribose → H+ + UDP + oxypurinol-1-riboside  (cytosol)
   Evidence: PMID 17655371 Closed in the default model.

38. release of oxypurinol-1-riboside into hepatic vein
   oxypurinol-1-riboside [cytosol] → oxypurinol-1-riboside [extracellular]
   Evidence: PMID 17655371 Closed in the default model.

39. conjugation of oxypurinol to oxypurinol-7-riboside
   oxypurinol + udp-ribose → H+ + UDP + oxypurinol-7-riboside  (cytosol)
   Evidence: PMID 17655371 Closed in the default model.

40. release of oxypurinol-7-riboside into hepatic vein
   oxypurinol-7-riboside [cytosol] → oxypurinol-7-riboside [extracellular]
   Evidence: PMID 17655371 Closed in the default model.

41. release of oxypurinol into portal blood
   H+ [cytosol] + oxypurinol [cytosol] ⇌ H+ [extracellular] + oxypurinol [extracellular]
   Evidence: PMID 17655371

42. uptake of oxypurinol by hepatocytes
   oxypurinol [extracellular] → oxypurinol [cytosol]
   Genes: SLC22A7
   Evidence: PMID 17655371 Closed in the default model.

43. uptake of allopurinol by the hepatocytes
   allopurinol [extracellular] ⇌ allopurinol [cytosol]
   Genes: SLC22A7
   Evidence: PMID 17655371

44. uptake of allopurinol by the enterocytes
   Na+ [extracellular] + allopurinol [extracellular] → Na+ [cytosol] + allopurinol [cytosol]
   Genes: SLC28A2 or SLC28A1 or SLC28A3
   Evidence: PMID 14625347, 17722647 Closed in the default model.

45. efflux of AM1Ac-cyclosporine into hepatic vein
   AM1Ac (cyclosporine) [cytosol] → AM1Ac (cyclosporine) [extracellular]
   Evidence: PMID 1788988, 8361996, 8595701, 3276417 Closed in the default model.

46. efflux of AM1c-glucuronide into bile
   ATP [cytosol] + H2O [cytosol] + AM1c-glucuronide (cyclosporine) [cytosol] → ADP [cytosol] + H+ [cytosol] + Pi [cytosol] + AM1c-glucuronide (cyclosporine) [extracellular]
   Evidence: PMID 8361996, 8595701, 3276417, 1788988 Closed in the default model.

47. release of S-carboxy ibuprofen glucuronide into hepatic vein
   S-carboxy ibuprofen glucuronide [cytosol] → S-carboxy ibuprofen glucuronide [extracellular]
   Evidence: PMID 9515184 Closed in the default model.

48. de-lactonization of cerivastatin-M31 to cerivastatin-M23 in hepatocytes
   H+ + H2O + SAH + cerivastatin-M31 → SAM + cerivastatin-M23  (cytosol)
   Evidence: PMID 9172950, 11950779, 15801541 Closed in the default model.

49. efflux of cerivastatin-M23 into bile
   ATP [cytosol] + H2O [cytosol] + cerivastatin-M23 [cytosol] → ADP [cytosol] + H+ [cytosol] + Pi [cytosol] + cerivastatin-M23 [extracellular]
   Genes: ABCG2 Closed in the default model.

50. exit of cerivastatin-M23 into hepatic vein
   cerivastatin-M23 [cytosol] → cerivastatin-M23 [extracellular]
   Evidence: PMID 10976657 Closed in the default model.

51. exit of deoxy-fluvastatin-dinor into hepatic vein for excretion in urine
   deoxy-fluvastatin-dinor [cytosol] → deoxy-fluvastatin-dinor [extracellular]
   Evidence: PMID 8104114, 11368292 Closed in the default model.

52. efflux of N-desisopropyl-fluvastatin into bile for excretion into faeces
   ATP [cytosol] + H2O [cytosol] + N-desisopropyl-fluvastatin [cytosol] → ADP [cytosol] + H+ [cytosol] + Pi [cytosol] + N-desisopropyl-fluvastatin [extracellular]

53. efflux of 31-O-Desmethyl,19-Hydroxy,37, 39-Epoxy-tacrolimus into bile
   ATP [cytosol] + H2O [cytosol] + 31-O-Desmethyl,19-Hydroxy,37, 39-Epoxy-tacrolimus [cytosol] → ADP [cytosol] + H+ [cytosol] + Pi [cytosol] + 31-O-Desmethyl,19-Hydroxy,37, 39-Epoxy-tacrolimus [extracellular]
   Evidence: PMID 10348790, 17965516, 12190331, 7534100 Closed in the default model.

54. exit of 31-O-Desmethyl,19-Hydroxy,37, 39-Epoxy-tacrolimus into hepatic vein
   31-O-Desmethyl,19-Hydroxy,37, 39-Epoxy-tacrolimus [cytosol] → 31-O-Desmethyl,19-Hydroxy,37, 39-Epoxy-tacrolimus [extracellular]
   Evidence: PMID 10348790, 17965516, 12190331, 7534100 Closed in the default model.

55. exit of des-isopropyl-dihydro-fluvastatin-tetranor-glucuronide into hepatic vein for excretion in urine
   des-isopropyl-dihydro-fluvastatin-tetranor-glucuronide [cytosol] → des-isopropyl-dihydro-fluvastatin-tetranor-glucuronide [extracellular]
   Evidence: PMID 8104114, 11368292 Closed in the default model.

56. exit of des-isopropyl-dihydro-fluvastatin-tetranor into hepatic vein for excretion in urine
   des-isopropyl-dihydro-fluvastatin-tetranor [cytosol] → des-isopropyl-dihydro-fluvastatin-tetranor [extracellular]
   Evidence: PMID 8104114, 11368292 Closed in the default model.

57. efflux of glucuronide-conjugate of 3-methoxy-acetaminophen into hepatic vein
   ATP [cytosol] + H2O [cytosol] + glucuronide-conjugate of 3-methoxy-acetaminophen [cytosol] → ADP [cytosol] + H+ [cytosol] + Pi [cytosol] + glucuronide-conjugate of 3-methoxy-acetaminophen [extracellular]
   Evidence: PMID 1026559, 11215692 Closed in the default model.

58. efflux of glucuronide-thiomethyl-acetaminophen conjugate into hepatic vein
   ATP [cytosol] + H2O [cytosol] + glucuronide-thiomethyl-acetaminophen conjugate [cytosol] → ADP [cytosol] + H+ [cytosol] + Pi [cytosol] + glucuronide-thiomethyl-acetaminophen conjugate [extracellular]
   Evidence: PMID 1026559, 11215692 Closed in the default model.

59. uptake of ibuprofen-R into hepatocytes
   urate [cytosol] + ibuprofen-R [extracellular] ⇌ urate [extracellular] + ibuprofen-R [cytosol]
   Evidence: PMID 9918568, 21389119, 10462545, 18309312, 12883891

60. thioesterification of ibuprofen_R in hepatocytes, EC 6.2.1.3
   ATP + CoA + ibuprofen-R → AMP + PPi + ibuprofen-CoA-R form  (cytosol)
   Genes: ACSL1
   Evidence: PMID 10725307, 1859831, 8381432, 18988084

61. chiral conversion of R to S form of iburpofen in hepatocytes, EC 5.1.99.4
   ibuprofen-CoA-R form ⇌ ibuprofen-CoA-S form  (cytosol)
   Genes: AMACR
   Evidence: PMID 8381432, 19949916

62. hydrolysis of ibuprofen-CoA in hepatocytes, EC 3.1.2.2, 3.1.2.27, 3.1.2.-
   H2O + ibuprofen-CoA-S form → CoA + H+ + ibuprofen-S  (cytosol)
   Genes: ACOT8 or ACOT2 or ACOT11 or ACOT4
   Evidence: PMID 9299485

63. biliary excretion of ibuprofen from hepatocytes
   ATP [cytosol] + H2O [cytosol] + ibuprofen-S [cytosol] → ADP [cytosol] + H+ [cytosol] + Pi [cytosol] + ibuprofen-S [extracellular]
   Evidence: PMID 20032540 Closed in the default model.

64. uptake of ibuprofen-S into hepatocytes
   urate [cytosol] + ibuprofen-S [extracellular] → urate [extracellular] + ibuprofen-S [cytosol]
   Evidence: PMID 9918568, 21389119, 10462545, 18309312, 12883891 Closed in the default model.

65. IBUP_Sitr
   ibuprofen-S [cytosol] ⇌ ibuprofen-S [endoplasmic reticulum]

66. glucuronidation of ibuprofen in hepatocytes, EC 2.4.1.17
   UDP-glucuronate + ibuprofen-S → UDP + ibuprofen acyl glucuronide  (endoplasmic reticulum)
   Genes: UGT2B7 or UGT1A9 or UGT1A3
   Evidence: PMID 21862693, 11154740, 10836148, 20926620 Closed in the default model.

67. IBUPGLUCitr
   ibuprofen acyl glucuronide [endoplasmic reticulum] → ibuprofen acyl glucuronide [cytosol] Closed in the default model.

68. release of iboprofen acyl glucuronides into the portal blood
   ATP [cytosol] + H2O [cytosol] + ibuprofen acyl glucuronide [cytosol] → ADP [cytosol] + H+ [cytosol] + Pi [cytosol] + ibuprofen acyl glucuronide [extracellular]
   Evidence: PMID 19889793 Closed in the default model.

69. uptake of ibuprofen acyl glucuronide into hepatocytes
   ibuprofen acyl glucuronide [extracellular] → ibuprofen acyl glucuronide [cytosol] Closed in the default model.

70. oxidation of S-ibuprofen to 1-hydroxy ibuprofen, EC 1.14.13.-
   H+ + NADPH + O2 + ibuprofen-S → H2O + NADP+ + 1-hydroxy S-ibuprofen  (endoplasmic reticulum)
   Genes: CYP2C9
   Evidence: PMID 12296989

71. glucuronidation of 1-hydroxy ibuprofen, EC 2.4.1.17
   UDP-glucuronate + 1-hydroxy S-ibuprofen → UDP + 1-hydroxy S-ibuprofen-glucuronide  (endoplasmic reticulum)
   Genes: UGT2B7 or UGT1A9 or UGT1A3
   Evidence: PMID 9515184 Closed in the default model.

72. 1HIBUPGLUitr
   1-hydroxy S-ibuprofen-glucuronide [endoplasmic reticulum] → 1-hydroxy S-ibuprofen-glucuronide [cytosol] Closed in the default model.

73. release of 1-hydroxy S-ibuprofen-glucuronide into hepatic vein
   1-hydroxy S-ibuprofen-glucuronide [cytosol] → 1-hydroxy S-ibuprofen-glucuronide [extracellular]
   Evidence: PMID 9515184 Closed in the default model.

74. 1HIBUP_Sitr
   1-hydroxy S-ibuprofen [endoplasmic reticulum] ⇌ 1-hydroxy S-ibuprofen [cytosol]

75. release of 1-hydroxy-ibuprofen into hepatic vein
   1-hydroxy S-ibuprofen [cytosol] ⇌ 1-hydroxy S-ibuprofen [extracellular]
   Evidence: PMID 9515184

76. oxidation of S-ibuprofen to 2-hydroxy-ibuprofen in heaptocytes, EC 1.14.13.-, 1.14.14.1
   H+ + NADPH + O2 + ibuprofen-S → H2O + NADP+ + 2-hydroxy-S-ibuprofen  (endoplasmic reticulum)
   Genes: CYP2C9 or CYP2C8 or CYP3A4 or CYP2C19
   Evidence: PMID 9296349, 12296989, 18787056 Closed in the default model.

77. glucuronidation of S-2-hydroxy ibuprofen, EC 2.4.1.17
   UDP-glucuronate + 2-hydroxy-S-ibuprofen → UDP + 2-hydroxy S-ibuprofen-glucuronide  (endoplasmic reticulum)
   Genes: UGT2B7 or UGT1A9 or UGT1A3
   Evidence: PMID 9515184 Closed in the default model.

78. 2HIBUPGLUC_Sitr
   2-hydroxy S-ibuprofen-glucuronide [endoplasmic reticulum] → 2-hydroxy S-ibuprofen-glucuronide [cytosol] Closed in the default model.

79. release of 2-hydroxy S-ibuprofen-glucuronide into hepatic vein
   2-hydroxy S-ibuprofen-glucuronide [cytosol] → 2-hydroxy S-ibuprofen-glucuronide [extracellular]
   Evidence: PMID 9515184 Closed in the default model.

80. 2HIBUP_Sitr
   2-hydroxy-S-ibuprofen [endoplasmic reticulum] → 2-hydroxy-S-ibuprofen [cytosol] Closed in the default model.

81. release of S-2-hydroxy-ibuprofen into hepatic vein
   2-hydroxy-S-ibuprofen [cytosol] → 2-hydroxy-S-ibuprofen [extracellular]
   Evidence: PMID 9515184 Closed in the default model.

82. oxidation of S-ibuprofen to 3-hydroxy-ibuprofen in heaptocytes, EC 1.14.13.-, 1.14.14.1
   H+ + NADPH + O2 + ibuprofen-S → H2O + NADP+ + 3-hydroxy S-ibuprofen  (endoplasmic reticulum)
   Genes: CYP2C9 or CYP2C8 or CYP3A4 or CYP2C19
   Evidence: PMID 9296349, 18787056 Closed in the default model.

83. glucuronidation of S-3-hydroxy ibuprofen, EC 2.4.1.17
   UDP-glucuronate + 3-hydroxy S-ibuprofen → UDP + 3-hydroxy S-ibuprofen-glucuronide  (endoplasmic reticulum)
   Genes: UGT2B7 or UGT1A9 or UGT1A3
   Evidence: PMID 9515184 Closed in the default model.

84. 3HIBUPGLUC_Sitr
   3-hydroxy S-ibuprofen-glucuronide [endoplasmic reticulum] → 3-hydroxy S-ibuprofen-glucuronide [cytosol] Closed in the default model.

85. release of 3-hydroxy S-ibuprofen-glucuronide into hepatic vein
   3-hydroxy S-ibuprofen-glucuronide [cytosol] → 3-hydroxy S-ibuprofen-glucuronide [extracellular]
   Evidence: PMID 9515184 Closed in the default model.

86. 3HIBUP_Sitr
   3-hydroxy S-ibuprofen [endoplasmic reticulum] → 3-hydroxy S-ibuprofen [cytosol] Closed in the default model.

87. release of S-3-hydroxy-ibuprofen into hepatic vein
   3-hydroxy S-ibuprofen [cytosol] ⇌ 3-hydroxy S-ibuprofen [extracellular]
   Evidence: PMID 9515184

88. oxidation of S-3-hydroxy ibuprofen to S-carboxy ibuprofen, EC 1.14.13.-
   O2 + 3-hydroxy S-ibuprofen → H+ + H2O + S-carboxy ibuprofen  (cytosol)
   Genes: CYP2C9
   Evidence: PMID 9515184, 12296989, 9296349

89. release of S-carboxy ibuprofen into hepatic vein
   S-carboxy ibuprofen [cytosol] ⇌ S-carboxy ibuprofen [extracellular]
   Evidence: PMID 9515184

90. CARIBUP_Sitr
   S-carboxy ibuprofen [cytosol] → S-carboxy ibuprofen [endoplasmic reticulum] Closed in the default model.

91. glucuronidation of S-carboxy ibuprofen, EC 2.4.1.17
   UDP-glucuronate + S-carboxy ibuprofen → UDP + S-carboxy ibuprofen glucuronide  (endoplasmic reticulum)
   Genes: UGT2B7 or UGT1A9 or UGT1A3
   Evidence: PMID 9515184 Closed in the default model.

92. passive diffusion of ibuprofen_S
   ibuprofen-S [extracellular] → ibuprofen-S [cytosol]
   Evidence: PMID 20726987 Closed in the default model.

93. taurine conjugation of S-ibuprofen
   taurine + ibuprofen-CoA-S form → CoA + H+ + taurine conjugate of S-ibuprofen  (cytosol) Closed in the default model.

94. release of taurine conjugate of S-ibuprofen into hepatic vein
   taurine conjugate of S-ibuprofen [cytosol] → taurine conjugate of S-ibuprofen [extracellular]
   Evidence: PMID 9515184 Closed in the default model.

95. passive diffusion of ibuprofen_R
   ibuprofen-R [extracellular] ⇌ ibuprofen-R [cytosol]
   Evidence: PMID 20726987

96. IBUP_Ritr
   ibuprofen-R [cytosol] → ibuprofen-R [endoplasmic reticulum] Closed in the default model.

97. oxidation of R-ibuprofen to 2-hydroxy-ibuprofen in heaptocytes, EC 1.14.13.-, 1.14.14.1
   H+ + NADPH + O2 + ibuprofen-R → H2O + NADP+ + 2-hydroxy-R-ibuprofen  (endoplasmic reticulum)
   Genes: CYP2C9 or CYP2C8 or CYP3A4 or CYP2C19
   Evidence: PMID 9296349, 18787056 Closed in the default model.

98. 2HIBUP_Ritr
   2-hydroxy-R-ibuprofen [endoplasmic reticulum] → 2-hydroxy-R-ibuprofen [cytosol] Closed in the default model.

99. release of R-2-hydroxy-ibuprofen into hepatic vein
   2-hydroxy-R-ibuprofen [cytosol] → 2-hydroxy-R-ibuprofen [extracellular]
   Evidence: PMID 9515184 Closed in the default model.

100. oxidation of R-ibuprofen to 3-hydroxy-ibuprofen in heaptocytes, EC 1.14.13.-, 1.14.14.1
   H+ + NADPH + O2 + ibuprofen-R → H2O + NADP+ + 3-hydroxy R-ibuprofen  (endoplasmic reticulum)
   Genes: CYP2C9 or CYP2C8 or CYP3A4 or CYP2C19
   Evidence: PMID 9296349, 18787056 Closed in the default model.

101. 3HIBUP_Ritr
   3-hydroxy R-ibuprofen [endoplasmic reticulum] → 3-hydroxy R-ibuprofen [cytosol] Closed in the default model.

102. release of R-3-hydroxy-ibuprofen into hepatic vein
   3-hydroxy R-ibuprofen [cytosol] ⇌ 3-hydroxy R-ibuprofen [extracellular]
   Evidence: PMID 9515184

103. oxidation of R-3-hydroxy ibuprofen to R-carboxy ibuprofen, EC 1.14.13.-
   O2 + 3-hydroxy R-ibuprofen → H+ + H2O + R-carboxy ibuprofen  (cytosol)
   Genes: CYP2C9
   Evidence: PMID 9515184, 12296989, 9296349

104. release of R-carboxy ibuprofen into hepatic vein
   R-carboxy ibuprofen [cytosol] ⇌ R-carboxy ibuprofen [extracellular]
   Evidence: PMID 9515184

105. uptake of Losartan-E3174 into hepatocytes via diffusion
   Losartan-E3174/ losartan-M6 [extracellular] → Losartan-E3174/ losartan-M6 [cytosol]
   Evidence: PMID 16029066 Closed in the default model.

106. efflux of Losartan-N1-glucuronide into hepatic vein
   Losartan-N1-glucuronide [cytosol] → Losartan-N1-glucuronide [extracellular]
   Evidence: PMID 9918907, 16029066, 9518174, 1352222 Closed in the default model.

107. efflux of Losartan-M1 into hepatic vein
   Losartan-M1 [cytosol] → Losartan-M1 [extracellular]
   Evidence: PMID 9918907, 16029066, 9518174, 1352222 Closed in the default model.

108. efflux of Losartan-M2 into hepatic vein
   Losartan-M2 [cytosol] → Losartan-M2 [extracellular]
   Evidence: PMID 9918907, 16029066, 9518174, 1352222 Closed in the default model.

109. efflux of Losartan-M4 (glucuronide derivative) into hepatic vein
   Losartan-M4 (glucuronide derivative) [cytosol] → Losartan-M4 (glucuronide derivative) [extracellular]
   Evidence: PMID 9918907, 16029066, 9518174, 1352222 Closed in the default model.

110. efflux of Losartan-M5 into hepatic vein
   Losartan-M5 [cytosol] → Losartan-M5 [extracellular]
   Evidence: PMID 9918907, 16029066, 9518174, 1352222 Closed in the default model.

111. uptake of Losartan-N2-glucuronide / Losartan-M7 into hepatocytes via diffusion
   Losartan-N2-glucuronide / Losartan-M7 [extracellular] → Losartan-N2-glucuronide / Losartan-M7 [cytosol]
   Evidence: PMID 16029066 Closed in the default model.

112. efflux of N-desmethyl-rosuvastatin into bile
   ATP [cytosol] + H2O [cytosol] + N-desmethyl-rosuvastatin [cytosol] → ADP [cytosol] + H+ [cytosol] + Pi [cytosol] + N-desmethyl-rosuvastatin [extracellular]
   Genes: ABCG2 Closed in the default model.

113. oxidation of nifepine to nitropyridine metabolite in hepatocytes
   NADP+ + nifedipine → H+ + NADPH + Nitropyridine metabolite of nifedipine  (cytosol)
   Evidence: PMID 3203042, 12814972, 3609112 Closed in the default model.

114. exit of nitropyridine metabolite of nifedipine into portal vein
   Nitropyridine metabolite of nifedipine [cytosol] → Nitropyridine metabolite of nifedipine [extracellular]
   Evidence: PMID 3203042 Closed in the default model.

115. NFDNPYitr
   Nitropyridine metabolite of nifedipine [cytosol] → Nitropyridine metabolite of nifedipine [endoplasmic reticulum] Closed in the default model.

116. demethylation of nitropyridine metabolite of nifedipine in hepatocytes
   SAH + Nitropyridine metabolite of nifedipine → SAM + acid metabolite of nifedipine  (endoplasmic reticulum)
   Evidence: PMID 3203042, 12814972, 3609112 Closed in the default model.

117. oxidation of acid metabolite of nifedipine in hepatocytes, EC 1.14.13.-, 1.14.14.1
   H+ + NADPH + O2 + acid metabolite of nifedipine → H2O + NADP+ + hydroxy metabolite of nifedipine  (endoplasmic reticulum)
   Genes: CYP3A5 or CYP3A4
   Evidence: PMID 3203042, 12814972, 3609112 Closed in the default model.

118. NFDOHitr
   hydroxy metabolite of nifedipine [endoplasmic reticulum] → hydroxy metabolite of nifedipine [cytosol] Closed in the default model.

119. lactonization of hydroxy metabolite of nifedipine in hepatocytes
   H+ + hydroxy metabolite of nifedipine → H2O + lactone form of nifedipine  (cytosol)
   Evidence: PMID 3203042, 12814972, 3609112 Closed in the default model.

120. exit of lactone form of nifedipine into portal vein
   lactone form of nifedipine [cytosol] → lactone form of nifedipine [extracellular]
   Evidence: PMID 3203042 Closed in the default model.

121. exit of hydroxy metabolite of nifedipine into portal vein
   hydroxy metabolite of nifedipine [cytosol] → hydroxy metabolite of nifedipine [extracellular]
   Evidence: PMID 3203042 Closed in the default model.

122. NFDACitr
   acid metabolite of nifedipine [endoplasmic reticulum] → acid metabolite of nifedipine [cytosol] Closed in the default model.

123. exit of acid metabolite of nifedipine into portal vein
   acid metabolite of nifedipine [cytosol] → acid metabolite of nifedipine [extracellular]
   Evidence: PMID 3203042 Closed in the default model.

124. efflux of pitavastatin-M3 into bile
   ATP [cytosol] + H2O [cytosol] + pitavastatin-M3 [cytosol] → ADP [cytosol] + H+ [cytosol] + Pi [cytosol] + pitavastatin-M3 [extracellular]
   Genes: ABCG2 Closed in the default model.

125. efflux of rosuvastatin-5S-lactone into bile
   ATP [cytosol] + H2O [cytosol] + rosuvastatin-5S-lactone [cytosol] → ADP [cytosol] + H+ [cytosol] + Pi [cytosol] + rosuvastatin-5S-lactone [extracellular]
   Genes: ABCG2 Closed in the default model.

126. conversion of lactone to open acid form of rosuvastatin, EC 3.1.1.81
   2 H2O + rosuvastatin-5S-lactone → 2 H+ + rosuvastatin  (cytosol)
   Genes: PON3
   Evidence: PMID 14693307, 11256847, 22108655, 11950779, 15801541 Closed in the default model.

127. efflux of rosuvastatin by BCRP from the enterocytes into lumen
   ATP [cytosol] + H2O [cytosol] + rosuvastatin [cytosol] → ADP [cytosol] + H+ [cytosol] + Pi [cytosol] + rosuvastatin [extracellular]
   Genes: ABCG2 Closed in the default model.

128. uptake of rosuvastatin by enterocytes
   HCO3- [cytosol] + rosuvastatin [extracellular] → HCO3- [extracellular] + rosuvastatin [cytosol]
   Genes: SLCO1A2 or SLCO2B1 Closed in the default model.

129. exit of rosuvastatin into hepatic vein
   rosuvastatin [cytosol] → rosuvastatin [extracellular]
   Evidence: PMID 11256847, 14693307 Closed in the default model.

130. RSVitr
   rosuvastatin [cytosol] → rosuvastatin [endoplasmic reticulum] Closed in the default model.

131. demethylation of rosuvastatin in hepatocytes, EC 1.14.13.-
   H+ + NADPH + O2 + 2 SAH + rosuvastatin → H2O2 + NADP+ + 2 SAM + N-desmethyl-rosuvastatin  (endoplasmic reticulum)
   Genes: CYP2C9 or CYP2C19
   Evidence: PMID 14693307, 11256847, 22108655 Closed in the default model.

132. glucuronidation of rosuvastatin in hepatocytes
   2 UDP-glucuronate + rosuvastatin → 2 UDP + rosuvastatin-glucuronide  (endoplasmic reticulum)
   Evidence: PMID 14693307, 11256847, 22108655 Closed in the default model.

133. spontaneous conversion to rosuvastatin-5S-lactone in hepatocytes
   rosuvastatin-glucuronide → 2 glucuronate + rosuvastatin-5S-lactone  (endoplasmic reticulum)
   Evidence: PMID 14693307, 11256847, 22108655, 11950779, 15801541 Closed in the default model.

134. beta-glucuronidase of rosuvastatin-glucuronide in hepatocytes
   2 H2O + rosuvastatin-glucuronide → 2 glucuronate + 2 H+ + rosuvastatin  (endoplasmic reticulum)
   Evidence: PMID 14693307, 11256847, 22108655, 11950779, 15801541 Closed in the default model.

135. efflux of thiomethyl-sulphoxide-acetaminophen-glucuronide into hepatic vein
   ATP [cytosol] + H2O [cytosol] + thiomethyl-sulphoxide-acetaminophen-glucuronide [cytosol] → ADP [cytosol] + H+ [cytosol] + Pi [cytosol] + thiomethyl-sulphoxide-acetaminophen-glucuronide [extracellular]
   Evidence: PMID 1026559, 11215692 Closed in the default model.

136. 3HPVSCOAitm
   3'-S-hydroxy-pravastatin-CoA [mitochondria] ⇌ 3'-S-hydroxy-pravastatin-CoA [cytosol]

137. 3HPVSCOAitx
   3'-S-hydroxy-pravastatin-CoA [cytosol] → 3'-S-hydroxy-pravastatin-CoA [peroxisome] Closed in the default model.

138. beta oxidation of 3-S-hydroxy-pravastatin-CoA to tetranor-CoA in hepatocytes, peroxisomes, EC 1.3.3.6, 4.2.1.17, 1.1.1.35, 2.3.1.16
   2 CoA + 2 H2O + 2 NAD+ + O2 + 3'-S-hydroxy-pravastatin-CoA → 2 acetyl-CoA + 2 H+ + 2 H2O2 + 2 NADH + 3'-S-hydroxy-pravastatin-tetranor-CoA  (peroxisome)
   Genes: ACAA1 or EHHADH or HSD17B4 or ACOX1
   Evidence: PMID 1680649 Closed in the default model.

139. 3HPVSTETCOAitx
   3'-S-hydroxy-pravastatin-tetranor-CoA [peroxisome] → 3'-S-hydroxy-pravastatin-tetranor-CoA [cytosol] Closed in the default model.

140. 3ISPVSitr
   3-alpha-iso-pravastatin [endoplasmic reticulum] → 3-alpha-iso-pravastatin [cytosol] Closed in the default model.

141. efflux of 3-alpha-iso-pravastatin into bile
   ATP [cytosol] + H2O [cytosol] + 3-alpha-iso-pravastatin [cytosol] → ADP [cytosol] + H+ [cytosol] + Pi [cytosol] + 3-alpha-iso-pravastatin [extracellular]
   Genes: ABCC2 or ABCB11 or ABCG2
   Evidence: PMID 16714062, 17177112 Closed in the default model.

142. uptake of 3-alpha-iso-pravastatin by hepatocytes
   HCO3- [cytosol] + 3-alpha-iso-pravastatin [extracellular] → HCO3- [extracellular] + 3-alpha-iso-pravastatin [cytosol]
   Genes: SLCO1B1 or SLCO2B1
   Evidence: PMID 17177112 Closed in the default model.

143. 3-alpha-iso-pravastatin exit into portal blood
   3-alpha-iso-pravastatin [cytosol] → 3-alpha-iso-pravastatin [extracellular]
   Evidence: PMID 11192473 Closed in the default model.

144. 3OHACMPitr
   3-hydroxy-acetaminophen [cytosol] → 3-hydroxy-acetaminophen [endoplasmic reticulum] Closed in the default model.

145. 5OHFVSGLUitr
   5-hydroxy-fluvastatin-glucuronide [cytosol] → 5-hydroxy-fluvastatin-glucuronide [endoplasmic reticulum] Closed in the default model.

146. 6CSMVitr
   6'-beta-carboxy-simvastatin-lactone form [cytosol] → 6'-beta-carboxy-simvastatin-lactone form [endoplasmic reticulum] Closed in the default model.